Pathway: Inositol phosphate metabolism - Thermotoga sp. Cell2
KEGG pathway thz00562
Organism: Thermotoga sp. Cell2 (Prokaryotes > Bacteria > Thermotogota > Thermotoga)
Projected from a reference pathway through KEGG orthologs, so not all of it need apply to this organism.
Only part of this genome's gene assignments is listed here.
Class: Metabolism > Carbohydrate metabolism

## Reactions
  1D-myo-Inositol 3-phosphate => myo-Inositol. 1D-myo-Inositol 3-phosphate + H2O <=> myo-Inositol + Orthophosphate (R01187, EC 3.1.3.25). Catalysed by myo-inositol-1(or 4)-monophosphatase: CELL2_07170.
  Inositol 1-phosphate => myo-Inositol. Inositol 1-phosphate + H2O <=> myo-Inositol + Orthophosphate (R01185, EC 3.1.3.25). Catalysed by myo-inositol-1(or 4)-monophosphatase: CELL2_07170.
  myo-Inositol <=> 2,4,6/3,5-Pentahydroxycyclohexanone. myo-Inositol + NAD+ <=> 2,4,6/3,5-Pentahydroxycyclohexanone + NADH + H+ (R01183, EC 1.1.1.18). Catalysed by myo-inositol 2-dehydrogenase / D-chiro-inositol 1-dehydrogenase: CELL2_02675.
  Glycerone phosphate => D-Glyceraldehyde 3-phosphate. D-Glyceraldehyde 3-phosphate <=> Glycerone phosphate (R01015, EC 5.3.1.1). Catalysed by triosephosphate isomerase (TIM): CELL2_01250.
  1D-myo-Inositol 3-phosphate => CDP-1L-myo-inositol. CTP + 1D-myo-Inositol 3-phosphate <=> Diphosphate + CDP-1L-myo-inositol (R09669, EC 2.7.7.74). Catalysed by 1L-myo-inositol 1-phosphate cytidylyltransferase: CELL2_07150.
  CDP-1L-myo-inositol + 1D-myo-Inositol 3-phosphate => Bis(1L-myo-inositol)-3,1'-phosphate 1-phosphate. CDP-1L-myo-inositol + 1D-myo-Inositol 3-phosphate <=> CMP + Bis(1L-myo-inositol)-3,1'-phosphate 1-phosphate (R09670, EC 2.7.8.34). Catalysed by CDP-L-myo-inositol myo-inositolphosphotransferase: CELL2_07155.
  myo-Inositol 4-phosphate => myo-Inositol. myo-Inositol 4-phosphate + H2O <=> myo-Inositol + Orthophosphate (R01186, EC 3.1.3.25). Catalysed by myo-inositol-1(or 4)-monophosphatase: CELL2_07170.
  D-Glucose 6-phosphate <=> 1D-myo-Inositol 3-phosphate (R07324, EC 5.5.1.4). Catalysed by myo-inositol-1-phosphate synthase: CELL2_07145.
  1D-chiro-Inositol <=> 1-Keto-D-chiro-inositol. 1D-chiro-Inositol + NAD+ <=> 1-Keto-D-chiro-inositol + NADH + H+ (R09951, EC 1.1.1.369). Catalysed by myo-inositol 2-dehydrogenase / D-chiro-inositol 1-dehydrogenase: CELL2_02675.
